One subsystem of AGORA2 Bacteroides vulgatus ERR1022411, a genome-scale metabolic model of Bacteroides vulgatus ERR1022411, version 2.01: 9 reactions and 13 genes.

1. glutamate racemase, EC 5.1.1.3
   D-Glutamate ⇌ L-glutamate  (cytosol)
   Genes: ERR1022411.contigs.RAST.CDS.3154

2. Glutamine Synthetase, EC 6.3.1.2
   ATP + L-glutamate + Ammonium → ADP + L-glutamine + H+ + phosphate  (cytosol)
   Genes: (ERR1022411.contigs.RAST.CDS.4369 or ERR1022411.contigs.RAST.CDS.3268) or ERR1022411.contigs.RAST.CDS.4145

3. glutaminase, EC 1.4.1.13, 1.4.7.1, 3.5.1.2, 3.5.1.38, 4.3.3.6, 6.3.4.2, 6.3.5.2, 6.3.5.4, 6.3.5.5
   L-glutamine + H2O → L-glutamate + Ammonium  (cytosol)
   Genes: (ERR1022411.contigs.RAST.CDS.1320 or ERR1022411.contigs.RAST.CDS.4207) or ERR1022411.contigs.RAST.CDS.4436

4. Glutamate Decarboxylase, EC 4.1.1.15
   L-glutamate + H+ → 4-Aminobutanoate + CO2  (cytosol)
   Genes: ERR1022411.contigs.RAST.CDS.1321

5. glutamate dehydrogenase (NAD), EC 1.4.1.4
   L-glutamate + H2O + NAD+ → 2-Oxoglutarate + H+ + NADH + Ammonium  (cytosol)
   Genes: ERR1022411.contigs.RAST.CDS.3414 or ERR1022411.contigs.RAST.CDS.3421

6. glutamate dehydrogenase (NADP), EC 1.4.1.4
   L-glutamate + H2O + NADP+ ⇌ 2-Oxoglutarate + H+ + NADPH + Ammonium  (cytosol)
   Genes: ERR1022411.contigs.RAST.CDS.3421

7. L-Glutamate:NADP+ oxidoreductase (transaminating), EC 1.4.1.13
   2 L-glutamate + NADP+ ⇌ 2-Oxoglutarate + L-glutamine + H+ + NADPH  (cytosol)
   Genes: ERR1022411.contigs.RAST.CDS.85 and ERR1022411.contigs.RAST.CDS.86

8. 1-pyrroline-5-carboxylate dehydrogenase, EC 1.5.1.12
   1-Pyrroline-5-carboxylate + 2 H2O + NAD+ → L-glutamate + H+ + NADH  (cytosol)
   Genes: ERR1022411.contigs.RAST.CDS.4344

9. 1-pyrroline-5-carboxylate dehydrogenase, EC 1.5.1.12
   L-Glutamate 5-semialdehyde + H2O + NAD+ → L-glutamate + 2 H+ + NADH  (cytosol)
   Genes: ERR1022411.contigs.RAST.CDS.4344

Genes: ERR1022411.contigs.RAST.CDS.4369, ERR1022411.contigs.RAST.CDS.3268, ERR1022411.contigs.RAST.CDS.4145, ERR1022411.contigs.RAST.CDS.1321, ERR1022411.contigs.RAST.CDS.3414, ERR1022411.contigs.RAST.CDS.3421, ERR1022411.contigs.RAST.CDS.1320, ERR1022411.contigs.RAST.CDS.4207, ERR1022411.contigs.RAST.CDS.4436, ERR1022411.contigs.RAST.CDS.85, ERR1022411.contigs.RAST.CDS.86, ERR1022411.contigs.RAST.CDS.3154, ERR1022411.contigs.RAST.CDS.4344

Subsystem: Glutamate metabolism